De Novo Triacylglycerol Biosynthesis TG(10:0/19:0/i-19:0) (SMP0101388, PW102428)

Organism: Mus musculus
Category: Metabolic

Description
A triglyceride (TG, triacylglycerol, TAG, or triacylglyceride) is an ester derived from glycerol and three fatty acids. Triglycerides are the main constituents of body fat in humans and other animals, as well as vegetable fat. They are also present in the blood to enable the bidirectional transference of adipose fat and blood glucose from the liver, and are a major component of human skin oils (Wikipedia). De novo biosynthesis of triglycerides is also known as the phosphatidic acid pathway, and it is mainly associated with the liver and adipose tissue. All membrane-localized enzymes are coloured dark green in the image. First, dihydroxyacetone phosphate (or glycerone phosphate) from glycolysis is used by the cytosolic enzyme glycerol-3-phosphate dehydrogenase [NAD(+)] to synthesize sn-glycerol 3-phosphate. Second, the mitochondrial outer membrane enzyme glycerol-3-phosphate acyltransferase esterifies an acyl-group to the sn-1 position of sn-glycerol 3-phosphate to form 1-acyl-sn-glycerol 3-phosphate (lysophosphatidic acid or LPA). The next three steps are localized to the endoplasmic reticulum membrane. The enzyme 1-acyl-sn-glycerol-3-phosphate acyltransferase converts LPA into phosphatidic acid (1,2-diacyl-sn-glycerol 3-phosphate) by esterifying an acyl-group to the sn-2 position of the glycerol backbone. Next, magnesium-dependent phosphatidate phosphatase catalyzes the conversion of phosphatidic acid into diacylglycerol. Last, the enzyme diacylglycerol O-acyltransferase synthesizes triacylglycerol from diacylglycerol and a fatty acyl-CoA.

Proteins
Diacylglycerol O-acyltransferase 1 (Dgat1, Q9Z2A7); Glycerol-3-phosphate acyltransferase 1, mitochondrial (Gpam, Q61586); Phosphatidate phosphatase LPIN1 (Lpin1, Q91ZP3); 1-acyl-sn-glycerol-3-phosphate acyltransferase beta (Agpat2, Q8K3K7); Glycerol-3-phosphate dehydrogenase [NAD(+)], cytoplasmic (Gpd1, P13707)

Metabolites
Coenzyme A; DG(10:0/19:0/0:0); Decanoyl-CoA; Dihydroxyacetone phosphate; Glycerol 3-phosphate; Hydrogen Ion; Isononadecanoyl-CoA; LPA(10:0/0:0); NAD; NADH; Nonadecanoyl-CoA; PA(10:0/19:0); Phosphate; TG(10:0/19:0/i-19:0); Water

Reactions and transport
1. NADH + Dihydroxyacetone phosphate + Hydrogen Ion => NAD + Glycerol 3-phosphate; enzyme: Glycerol-3-phosphate dehydrogenase [NAD(+)], cytoplasmic (Gpd1)
2. Decanoyl-CoA + Glycerol 3-phosphate => Coenzyme A + LPA(10:0/0:0); enzyme: Glycerol-3-phosphate acyltransferase 1, mitochondrial (Gpam)
3. Transport: LPA(10:0/0:0) [Mitochondrial Outer Membrane] => LPA(10:0/0:0) [Endoplasmic Reticulum Membrane]
4. Nonadecanoyl-CoA + LPA(10:0/0:0) => Coenzyme A + PA(10:0/19:0); enzyme: 1-acyl-sn-glycerol-3-phosphate acyltransferase beta (Agpat2)
5. Water + PA(10:0/19:0) => Phosphate + DG(10:0/19:0/0:0); enzyme: Phosphatidate phosphatase LPIN1 (Lpin1)
6. Isononadecanoyl-CoA + DG(10:0/19:0/0:0) => Coenzyme A + TG(10:0/19:0/i-19:0); enzyme: Diacylglycerol O-acyltransferase 1 (Dgat1)

Linked pathways
Glycolysis via Dihydroxyacetone phosphate